S4_minglc_871_04-11-2021 (andreas-wagner-uzh/community-assembly-2022): Lysine biosynthesis
Organism: an organism or community that the file does not name
8 reactions.
The model file names no subsystems; reactions are grouped by the subsystem or pathway that their identifiers have in BiGG, VMH, KEGG or MetaCyc, so a group may be only a fragment of its pathway.

1. L-2-Aminoadipate:2-oxoglutarate aminotransferase (R01939)
   2-Oxoglutarate + L-2-Aminoadipate <-> L-Glutamate + 2-Oxoadipate  (cytosol)

2. N6-(L-1,3-Dicarboxypropyl)-L-lysine:NADP+ oxidoreductase (R02315)
   H2O + NADP + Saccharopine <-> NADPH + L-Glutamate + H+ + Allysine  (cytosol)

3. LL-2,6-diaminoheptanedioate:2-oxoglutarate aminotransferase (R07613)
   2-Oxoglutarate + 26dap-LL <-> H2O + L-Glutamate + thdp  (cytosol)

4. 2,3,4,5-Tetrahydrodipicolinate:NAD+ oxidoreductase (R04198)
   NAD + thdp <-> NADH + H+ + 23dhdp  (cytosol)

5. (1R,2S)-1-hydroxybutane-1,2,4-tricarboxylate:NAD+ oxidoreductase (R01934)
   NAD + Homoisocitrate <-> NADH + CO2 + H+ + 2-Oxoadipate  (cytosol)

6. meso-2,6-diaminoheptanedioate:NADP+ oxidoreductase (deaminating) (R02755)
   H2O + NADP + 26dap-M <-> NADPH + NH3 + H+ + L-2-Amino-6-oxopimelate  (cytosol)

7. 2-Hydroxybutane-1,2,4-tricarboxylate hydro-lyase (R03444)
   Homocitrate <-> H2O + cis-Homoaconitate  (cytosol)

8. N6-Acetyl-LL-2,6-diaminoheptanedioate amidohydrolase (R02733)
   H2O + N-acetyl-LL-2,6-diaminopimelate <-> Acetate + 26dap-LL  (cytosol)